One subsystem of P2_G9 (Mvgnu/glyclact), a genome-scale metabolic model of an organism or community that the file does not name: 25 reactions and 1 gene.
The model file names no subsystems; reactions are grouped by the subsystem or pathway that their identifiers have in BiGG, VMH, KEGG or MetaCyc, so a group may be only a fragment of its pathway.

1. Acetolactate synthase, EC 2.2.1.6
   (S)-2-Acetolactate + Thiamine diphosphate ⇌ Hydroxy ethyl Thiamin diphosphate + Pyruvate  (cytosol)

2. Aminopeptidase
   Gly asn L + H2O ⇌ L-Asparagine + Glycine  (cytosol)
   Genes: KEHDBFFF_01719

3. Aminopeptidase
   Gly asp L + H2O ⇌ L-Aspartate + Glycine  (cytosol)
   Genes: KEHDBFFF_01719

4. Aminopeptidase
   Ala L asp L + H2O ⇌ L-Alanine + L-Aspartate  (cytosol)
   Genes: KEHDBFFF_01719

5. Aminopeptidase
   Ala-Gln + H2O ⇌ L-Alanine + L-Glutamine  (cytosol)
   Genes: KEHDBFFF_01719

6. Aminopeptidase
   H2O + H+ + Met L ala L C8H16N2O3S ⇌ L-Alanine + L-Methionine  (cytosol)
   Genes: KEHDBFFF_01719

7. Aminopeptidase
   Ala-L-Thr-L + H2O ⇌ L-Alanine + L-Threonine  (cytosol)
   Genes: KEHDBFFF_01719

8. Aminopeptidase
   L-alanylglycine + H2O ⇌ L-Alanine + Glycine  (cytosol)
   Genes: KEHDBFFF_01719

9. Aminopeptidase
   Ala L glu L + H2O ⇌ L-Alanine + L-Glutamate  (cytosol)
   Genes: KEHDBFFF_01719

10. Aminopeptidase
   Ala-Leu + H2O ⇌ L-Alanine + L-Leucine  (cytosol)
   Genes: KEHDBFFF_01719

11. Aminopeptidase
   Ala-His + H2O ⇌ L-Alanine + L-Histidine  (cytosol)
   Genes: KEHDBFFF_01719

12. Gly-Leu aminopeptidase
   Gly-Leu + H2O ⇌ Glycine + L-Leucine + H+  (cytosol)
   Genes: KEHDBFFF_01719

13. Aminopeptidase
   Gly-Gln + H2O ⇌ L-Glutamine + Glycine  (cytosol)
   Genes: KEHDBFFF_01719

14. Aminopeptidase
   Gly glu L + H2O ⇌ L-Glutamate + Glycine  (cytosol)
   Genes: KEHDBFFF_01719

15. Aminopeptidase
   Gly-Met + H2O ⇌ Glycine + L-Methionine  (cytosol)
   Genes: KEHDBFFF_01719

16. Gly-Cys aminopeptidase
   Gly-Cys + H2O ⇌ L-Cysteine + Glycine + H+  (cytosol)
   Genes: KEHDBFFF_01719

17. Gly-Phe aminopeptidase
   Gly-Phe + H2O ⇌ Glycine + L-Phenylalanine + H+  (cytosol)
   Genes: KEHDBFFF_01719

18. Gly-Try aminopeptidase
   Gly-Tyr + H2O ⇌ Glycine + L-Tyrosine + H+  (cytosol)
   Genes: KEHDBFFF_01719

19. Aminopeptidase
   Gly pro L C7H12N2O3 + H2O → Glycine + H+ + L-Proline  (cytosol)
   Genes: KEHDBFFF_01719

20. Aminopeptidase
   H2O + Proline-histidine-glutamine tripeptide → L-Glutamate + L-Histidine + L-Proline  (cytosol)
   Genes: KEHDBFFF_01719

21. Aminopeptidase
   H2O + Lysine-glutamine-glycine tripeptide → L-Glutamate + Glycine + L-Lysine  (cytosol)
   Genes: KEHDBFFF_01719

22. Aminopeptidase
   Glycine-glycine-glutamine tripeptide + H2O → L-Glutamine + 2 Glycine  (cytosol)
   Genes: KEHDBFFF_01719

23. Aminopeptidase
   H2O + Serine-glutamine-glycine tripeptide → L-Glutamate + Glycine + L-Serine  (cytosol)
   Genes: KEHDBFFF_01719

24. 3-phosphoshikimate 1-carboxyvinyltransferase
   Phosphoenolpyruvate + Shikimate 5-phosphate ⇌ 5-O-(1-Carboxyvinyl)-3-phosphoshikimate + Phosphate  (cytosol)

25. PUTA3, EC 1.2.1.88, 1.5.1.12
   L-Glutamate 5-semialdehyde + H2O + Nicotinamide adenine dinucleotide → L-Glutamate + 2 H+ + Nicotinamide adenine dinucleotide - reduced  (cytosol)

Subsystem: Amino Acid Metabolism